Generated by homology with MetaCyc database (JunGeng/Microbiota-D3): CMP-8-amino-3,8-dideoxy-D-manno-octulosonate biosynthesis
Organism: Bacteroides uniformis ATCC 8492
4 reactions and 4 genes.

reaction | equation | compartment | EC | gene rule | PMID
KDO-8PSYNTH-RXN: 3-deoxy-D-manno-octulosonate 8-phosphate synthase;3-deoxy-8-phosphooctulonate synthase | D-arabinofuranose 5-phosphate + phosphoenolpyruvate + H2O → 3-deoxy-D-manno-octulosonate 8-phosphate + phosphate | system | 2.5.1.55 | kdsA [WP_005828848.1] | -
KDO-8PPHOSPHAT-RXN: 3-deoxy-D-manno-octulosonate 8-phosphate phosphatase | 3-deoxy-D-manno-octulosonate 8-phosphate + H2O → 3-deoxy-alpha-D-manno-2-octulosonate + phosphate | system | 3.1.3.45 | QWU49_RS10245 [WP_005826358.1] | -
DARAB5PISOM-RXN: arabinose-5-phosphate isomerase;D-arabinose 5-phosphate isomerase | aldehydo-D-arabinose 5-phosphate ⇌ D-ribulose 5-phosphate | system | 5.3.1.13 | QWU49_RS05355 [WP_005826081.1] | -
RXN-16748: 8-amino-3,8-dideoxy-manno-octulosonate cytidylyltransferase | 8-amino-3,8-dideoxy-alpha-D-manno-octulosonate + CTP → CMP-8-amino-3,8-dideoxy-alpha-D-manno-octulosonate + diphosphate | system | 2.7.7.90 | kdsB [WP_005829071.1] | -

Genes: kdsA, QWU49_RS10245, QWU49_RS05355, kdsB